Lactobacillus paracasei strain CAUH35 (Tjmoutinho/Lactobacillus): Pentose phosphate pathway
Organism: Lacticaseibacillus paracasei
15 reactions and 19 genes.
The model file names no subsystems; reactions are grouped by the subsystem or pathway that their identifiers have in BiGG, VMH, KEGG or MetaCyc, so a group may be only a fragment of its pathway.

- NAD + beta-D-Glucose ⇌ NADH + H+ + Gluconolactone in the cytosol. beta-D-Glucose:NAD+ 1-oxoreductase (EC 1.1.1.118, 1.1.1.47), encoded by 1597_._19_._peg_._2170 or 1597_._19_._peg_._2170.
- NADP + beta-D-Glucose ⇌ NADPH + H+ + Gluconolactone in the cytosol. beta-D-Glucose:NADP+ 1-oxoreductase (EC 1.1.1.119, 1.1.1.47), encoded by 1597_._19_._peg_._2170 or 1597_._19_._peg_._2170.
- ATP + 2-keto-3-deoxygluconate ⇌ ADP + H+ + 2-Keto-3-deoxy-6-phosphogluconate in the cytosol. ATP:2-dehydro-3-deoxy-D-gluconate 6-phosphotransferase (EC 2.7.1.178, 2.7.1.45), encoded by 1597_._19_._peg_._644.
- ATP + Glycerate ⇌ ADP + H+ + 2-Phospho-D-glycerate in the cytosol. ATP:(R)-glycerate 2-phosphotransferase (EC 2.7.1.-, 2.7.1.165, 2.7.1.31), encoded by 1597_._19_._peg_._564.
- deoxyribose-1-phosphate ⇌ deoxyribose-5-phosphate in the cytosol. 2-Deoxy-D-ribose 1-phosphate 1,5-phosphomutase (EC 5.4.2.7), encoded by 1597_._19_._peg_._280.
- deoxyribose-5-phosphate ⇌ Acetaldehyde + Glyceraldehyde3-phosphate in the cytosol. 2-deoxy-D-ribose-5-phosphate acetaldehyde-lyase (D-glyceraldehyde-3-phosphate-forming) (EC 4.1.2.4), encoded by 1597_._19_._peg_._10 or 1597_._19_._peg_._279.
- Glyceraldehyde3-phosphate + Sedoheptulose7-phosphate ⇌ D-fructose-6-phosphate + D-Erythrose4-phosphate in the cytosol. sedoheptulose-7-phosphate:D-glyceraldehyde-3-phosphate glyceronetransferase (EC 2.2.1.2), encoded by 1597_._19_._peg_._348.
- ATP + GLCN ⇌ ADP + H+ + 6-Phospho-D-gluconate in the cytosol. ATP:D-Gluconate 6-phosphotransferase (EC 2.7.1.12), encoded by 1597_._19_._peg_._246 or 1597_._19_._peg_._246.
- NADP + 6-Phospho-D-gluconate → NADPH + CO2 + D-Ribulose5-phosphate in the cytosol. 6-Phospho-D-gluconate:NADP+ 2-oxidoreductase (decarboxylating) (EC 1.1.1.351, 1.1.1.44), encoded by 1597_._19_._peg_._1658 or 1597_._19_._peg_._245.
- D-Ribulose5-phosphate ⇌ D-Xylulose5-phosphate in the cytosol. D-Ribulose-5-phosphate 3-epimerase (EC 5.1.3.1), encoded by 1597_._19_._peg_._1597 or 1597_._19_._peg_._2046.
- Phosphate + D-Xylulose5-phosphate → H2O + Glyceraldehyde3-phosphate + Acetylphosphate in the cytosol. D-Xylulose 5-phosphate D-glyceraldehyde-3-phosphate-lyase (adding phosphate; acetyl-phosphate-forming) (EC 4.1.2.22, 4.1.2.9), encoded by 1597_._19_._peg_._196.
- NADP + beta-D-Glucose 6-phosphate ⇌ NADPH + H+ + 6-phospho-D-glucono-1-5-lactone in the cytosol. beta-D-Glucose-6-phosphate:NADP+ 1-oxoreductase (EC 1.1.1.49), encoded by 1597_._19_._peg_._719.
- H2O + 6-phospho-D-glucono-1-5-lactone → H+ + 6-Phospho-D-gluconate in the cytosol. 6-Phospho-D-glucono-1,5-lactone lactonohydrolase (EC 3.1.1.31), encoded by 1597_._19_._peg_._827.
- Ribose 1-phosphate ⇌ ribose-5-phosphate in the cytosol. D-Ribose 1,5-phosphomutase (EC 5.4.2.2, 5.4.2.7), encoded by 1597_._19_._peg_._280 or (1597_._19_._peg_._356 or 1597_._19_._peg_._905).
- ATP + ribose-5-phosphate ⇌ AMP + H+ + PRPP in the cytosol. ATP:D-ribose-5-phosphate diphosphotransferase (EC 2.7.6.1), encoded by 1597_._19_._peg_._2627 or 1597_._19_._peg_._2838.

Genes: 1597_._19_._peg_._2170, 1597_._19_._peg_._644, 1597_._19_._peg_._1597, 1597_._19_._peg_._2046, 1597_._19_._peg_._564, 1597_._19_._peg_._827, 1597_._19_._peg_._348, 1597_._19_._peg_._280, 1597_._19_._peg_._10, 1597_._19_._peg_._279, 1597_._19_._peg_._2627, 1597_._19_._peg_._2838, 1597_._19_._peg_._1658, 1597_._19_._peg_._245, 1597_._19_._peg_._196, 1597_._19_._peg_._246, 1597_._19_._peg_._719, 1597_._19_._peg_._356, 1597_._19_._peg_._905